Threonine and Lysine Metabolism in Escherichia coli str. K-12 substr. MG1655
Subsystem of tsampler (dmccloskey/thermodynamics), a genome-scale metabolic model of Escherichia coli str. K-12 substr. MG1655. It holds 19 reactions and 12 genes.

- NADH [cytosol] + H+ [cytosol] + Aminoacetone [cytosol] → NAD+ [cytosol] + 1-Aminopropan-2-ol [cytosol] + APPLDHr_plus. aminopropanol dehydrogenase reversible (EC 1.1.1.75, 2.3.1.37), encoded by gldA [b3945].
- NAD+ [cytosol] + 1-Aminopropan-2-ol [cytosol] → NADH [cytosol] + H+ [cytosol] + Aminoacetone [cytosol] + APPLDHr_reverse_plus. APPLDHr_reverse, encoded by gldA [b3945].
- NADP+ [cytosol] + Phosphate [cytosol] + L-Aspartate 4-semialdehyde [cytosol] → NADPH [cytosol] + H+ [cytosol] + 4-Phospho-L-aspartate [cytosol] + ASAD_plus. aspartate-semialdehyde dehydrogenase (EC 1.2.1.11), encoded by asd [b3433].
- NADPH [cytosol] + H+ [cytosol] + 4-Phospho-L-aspartate [cytosol] → NADP+ [cytosol] + Phosphate [cytosol] + L-Aspartate 4-semialdehyde [cytosol] + ASAD_reverse_plus. ASAD_reverse, encoded by asd [b3433].
- NADPH [cytosol] + H+ [cytosol] + L-Aspartate 4-semialdehyde [cytosol] → NADP+ [cytosol] + L-Homoserine [cytosol] + HSDy_reverse_plus. HSDy_reverse, encoded by metL [b3940] or thrA [b0002].
- NADP+ [cytosol] + L-Homoserine [cytosol] → NADPH [cytosol] + H+ [cytosol] + L-Aspartate 4-semialdehyde [cytosol] + HSDy_plus. homoserine dehydrogenase (NADPH) (EC 1.1.1.3), encoded by metL [b3940] or thrA [b0002].
- NADPH [cytosol] + Succinyl-CoA [cytosol] + Pyruvate [cytosol] + L-Aspartate 4-semialdehyde [cytosol] → NADP+ [cytosol] + CoA [cytosol] + H2O [cytosol] + N-Succinyl-2-L-amino-6-oxoheptanedioate [cytosol] + aspsa_to_sl2a6o_plus. aspsa_to_sl2a6o, no gene assigned.
- L-Glutamate [cytosol] + N-Succinyl-2-L-amino-6-oxoheptanedioate [cytosol] → 2-Oxoglutarate [cytosol] + N-Succinyl-LL-2,6-diaminoheptanedioate [cytosol] + SDPTA_reverse_plus. SDPTA_reverse, encoded by argD [b3359].
- 2-Oxoglutarate [cytosol] + N-Succinyl-LL-2,6-diaminoheptanedioate [cytosol] → L-Glutamate [cytosol] + N-Succinyl-2-L-amino-6-oxoheptanedioate [cytosol] + SDPTA_plus. succinyldiaminopimelate transaminase (EC 2.6.1.17), encoded by argD [b3359].
- H2O [cytosol] + N-Succinyl-LL-2,6-diaminoheptanedioate [cytosol] → LL-2,6-Diaminoheptanedioate [cytosol] + Succinate [cytosol] + SDPDS_plus. succinyl-diaminopimelate desuccinylase (EC 3.5.1.18), encoded by dapE [b2472].
- LL-2,6-Diaminoheptanedioate [cytosol] → meso-2,6-Diaminoheptanedioate [cytosol] + DAPE_plus. diaminopimelate epimerase (EC 5.1.1.7), encoded by dapF [b3809].
- H+ [cytosol] + meso-2,6-Diaminoheptanedioate [cytosol] → L-Lysine [cytosol] + CO2 [cytosol] + DAPDC_plus. diaminopimelate decarboxylase (EC 4.1.1.20), encoded by lysA [b2838].
- meso-2,6-Diaminoheptanedioate [cytosol] → LL-2,6-Diaminoheptanedioate [cytosol] + DAPE_reverse_plus. DAPE_reverse, encoded by dapF [b3809].
- ATP [cytosol] + H2O [cytosol] + L-Homoserine [cytosol] → L-Threonine [cytosol] + ADP [cytosol] + Phosphate [cytosol] + H+ [cytosol] + hom-L_to_thr-L_plus. hom_DASH_L_to_thr_DASH_L, no gene assigned.
- L-Threonine [cytosol] → Glycine [cytosol] + Acetaldehyde [cytosol] + THRAi_plus. Threonine aldolase, encoded by glyA [b2551] or ltaE [b0870].
- ADP [cytosol] + 4-Phospho-L-aspartate [cytosol] → L-Aspartate [cytosol] + ATP [cytosol] + ASPK_reverse_plus. ASPK_reverse, encoded by thrA [b0002] or metL [b3940] or lysC [b4024].
- L-Aspartate [cytosol] + ATP [cytosol] → ADP [cytosol] + 4-Phospho-L-aspartate [cytosol] + ASPK_plus. aspartate kinase (EC 2.7.2.4), encoded by thrA [b0002] or metL [b3940] or lysC [b4024].
- NADP+ [cytosol] + L-Allo-threonine [cytosol] → NADPH [cytosol] + H+ [cytosol] + L-2-Amino-3-oxobutanoate [cytosol] + ATHRDHr_plus. L-allo-threonine dehydrogenase (EC 1.1.1.381), encoded by ydfG [b1539].
- NADPH [cytosol] + H+ [cytosol] + L-2-Amino-3-oxobutanoate [cytosol] → NADP+ [cytosol] + L-Allo-threonine [cytosol] + ATHRDHr_reverse_plus. ATHRDHr_reverse, encoded by ydfG [b1539].

Genes: gldA, asd, thrA, metL, lysC, ydfG, lysA, dapF, dapE, argD, glyA, ltaE